One subsystem of Path2Models BMID000000140595, a genome-scale metabolic model of Desulfovibrio vulgaris (strain Miyazaki F / DSM 19637): 3 reactions and 6 genes.
The model assigns no subsystems; reactions are grouped by the KEGG pathway of their KEGG reaction, so a group may be only a fragment of its pathway. Arrows are two-way because the pipeline did not curate directions.

1. Palmitate:CoA ligase (AMP-forming), EC 6.2.1.12, 6.2.1.3
   diphosphate(3-) + AMP + palmitoyl-CoA ⇌ palmitate + CoA + ATP  (intracellular)
   Genes: DvMF_0256 or DvMF_2243

2. primary_alcohol:NAD+ oxidoreductase, EC 1.1.1.1, 1.1.1.71
   H(+) + NADH(2-) + aldehyde ⇌ NAD(+) + a primary alcohol  (intracellular)
   Genes: DvMF_0321 or DvMF_1315 or DvMF_2322

3. Aldehyde:NAD+ oxidoreductase, EC 1.2.1.3, 1.2.1.5
   H2O + aldehyde + NAD(+) ⇌ 2 H(+) + NADH(2-) + fatty acid anion  (intracellular)
   Genes: DvMF_2633

Subsystem: Fatty acid degradation